One subsystem of Faecalibacterium_prausnitzii_A2-165_SEED_model (Waschina/gapseqEval), a genome-scale metabolic model of Faecalibacterium prausnitzii: 3 reactions and 2 genes.
The model file names no subsystems; reactions are grouped by the subsystem or pathway that their identifiers have in BiGG, VMH, KEGG or MetaCyc, so a group may be only a fragment of its pathway.

1. rxn03921, EC 1.2.1.-
   H2O + NAD + 1-Hydroxy-2-naphthaldehyde <-> NADH + 2 H+ + 1-Hydroxy-2-naphthoate  (cytosol_0)
   Genes: fig|411483.3.peg.1708

2. rxn07609, EC 3.7.1.-
   H2O + 2-Hydroxy-6-oxo-6-(2-carboxyphenyl)-hexa-2,4-dienoate <-> H+ + Oxopent-4-enoate + Phthalate  (cytosol_0)
   Genes: fig|411483.3.peg.2297

3. 2 formylbenzoate NAD plus oxidoreductase, EC 1.2.1.78
   H2O + NAD + o-Formylbenzoic acid <-> NADH + 2 H+ + Phthalate  (cytosol_0)
   Genes: fig|411483.3.peg.1708

Subsystem: Polycyclic aromatic hydrocarbon degradation